One subsystem of Gut microbiome atlas model msp_0383, a genome-scale metabolic model of Dialister succinatiphilus (metagenomic species pangenome msp_0383): 5 reactions.
The model file names no subsystems; reactions are grouped by the subsystem or pathway that their identifiers have in BiGG, VMH, KEGG or MetaCyc, so a group may be only a fragment of its pathway.

1. 3'-Phospho-5'-adenylyl sulfate 3'(2')-phosphohydrolase, EC 3.1.3.7
   H2O + 3-phosphoadenylylsulfate → Phosphate + H+ + APS  (cytosol)

2. AMP,sulfite:(FAD) oxidoreductase, EC 1.8.99.2
   APS + FADH2 → FAD + AMP + Sulfite  (cytosol)

3. Sulfite:oxygen oxidoreductase, EC 1.8.3.1
   H2O + O2 + Sulfite → H2O2 + Sulfate + H+  (cytosol)

4. Sulfur:oxygen oxidoreductase, EC 1.13.11.18
   H2O + O2 + S → H+ + Sulfite  (cytosol)

5. adenosine 3',5'-bisphosphate,sulfite:oxidized-thioredoxin oxidoreductase, EC 1.8.4.8
   3-phosphoadenylylsulfate + trdrd → Adenosine 3-5-bisphosphate + Sulfite + trdox  (cytosol)

Subsystem: Sulfur metabolism